# Biosynthesis of amino acids - Campylobacter fetus subsp. venerealis 97/608
KEGG pathway cfx01230
Organism: Campylobacter fetus subsp. venerealis 97/608 (Prokaryotes > Bacteria > Campylobacterota > Campylobacter)
Genes are placed on KEGG's reference pathway by orthology. The organism may not use every step.
Class: Pathway map

This map presents a modular architecture of the biosynthesis pathways of twenty amino acids, which may be viewed as consisting of the core part and its extensions. The core part is the KEGG module for conversion of three-carbon compounds from glyceraldehyde-3P to pyruvate, together with the pathways around serine and glycine. This KEGG module is the most conserved one in the KEGG MODULE database and is found in almost all the completely sequenced genomes. The extensions are the pathways containing the reaction modules RM001, RM033, RM032, and RM002 for biosynthesis of branched-chain amino acids (left) and basic amino acids (bottom), and the pathways for biosynthesis of histidine and aromatic amino acids (top right). It is interesting to note that the so-called essential amino acids that cannot be synthesized in human and other organisms generally appear in these extensions. Furthermore, the bottom extension of basic amino acids appears to be most divergent containing multiple pathways for lysine biosynthesis and multiple gene sets for arginine biosynthesis.

Valine/isoleucine biosynthesis, pyruvate => valine / 2-oxobutanoate => isoleucine (module M00019, complete in this genome):
1. Pyruvate => (S)-2-Acetolactate. (S)-2-Acetolactate + CO2 <=> 2 Pyruvate (R00226, EC 2.2.1.6). Catalysed by acetolactate synthase I/II/III large subunit: ilvI (CFV97608_0881); acetolactate synthase I/III small subunit: ilvH (CFV97608_0882).
2. (S)-2-Acetolactate <=> 3-Hydroxy-3-methyl-2-oxobutanoic acid (R05071, EC 1.1.1.86). Catalysed by ketol-acid reductoisomerase: ilvC (CFV97608_1179).
3. 3-Hydroxy-3-methyl-2-oxobutanoic acid => (R)-2,3-Dihydroxy-3-methylbutanoate. (R)-2,3-Dihydroxy-3-methylbutanoate + NADP+ <=> 3-Hydroxy-3-methyl-2-oxobutanoic acid + NADPH + H+ (R04440, EC 1.1.1.86). Catalysed by ketol-acid reductoisomerase: ilvC.
- Alternative to steps 2-3: (S)-2-Acetolactate => (R)-2,3-Dihydroxy-3-methylbutanoate. (R)-2,3-Dihydroxy-3-methylbutanoate + NADP+ <=> (S)-2-Acetolactate + NADPH + H+ (R04439, EC 1.1.1.86). Catalysed by ketol-acid reductoisomerase: ilvC.
4. (R)-2,3-Dihydroxy-3-methylbutanoate => 3-Methyl-2-oxobutanoic acid. (R)-2,3-Dihydroxy-3-methylbutanoate <=> 3-Methyl-2-oxobutanoic acid + H2O (R04441, EC 4.2.1.9). Catalysed by dihydroxy-acid dehydratase: ilvD (CFV97608_1875).
5. 3-Methyl-2-oxobutanoic acid <=> L-Valine. L-Valine + 2-Oxoglutarate <=> 3-Methyl-2-oxobutanoic acid + L-Glutamate (R01214, EC 2.6.1.42). Catalysed by branched-chain amino acid aminotransferase: ilvE (CFV97608_0305).
6. New starting compound: 2-Oxobutanoate => (S)-2-Aceto-2-hydroxybutanoate. Pyruvate + 2-Oxobutanoate <=> (S)-2-Aceto-2-hydroxybutanoate + CO2 (R08648, EC 2.2.1.6). Catalysed by acetolactate synthase I/II/III large subunit: ilvI; acetolactate synthase I/III small subunit: ilvH.
7. (S)-2-Aceto-2-hydroxybutanoate <=> (R)-3-Hydroxy-3-methyl-2-oxopentanoate (R05069, EC 1.1.1.86). Catalysed by ketol-acid reductoisomerase: ilvC.
8. (R)-3-Hydroxy-3-methyl-2-oxopentanoate => (R)-2,3-Dihydroxy-3-methylpentanoate. (R)-2,3-Dihydroxy-3-methylpentanoate + NADP+ <=> (R)-3-Hydroxy-3-methyl-2-oxopentanoate + NADPH + H+ (R05068, EC 1.1.1.86). Catalysed by ketol-acid reductoisomerase: ilvC.
9. (R)-2,3-Dihydroxy-3-methylpentanoate => (S)-3-Methyl-2-oxopentanoic acid. (R)-2,3-Dihydroxy-3-methylpentanoate <=> (S)-3-Methyl-2-oxopentanoic acid + H2O (R05070, EC 4.2.1.9). Catalysed by dihydroxy-acid dehydratase: ilvD.
10. (S)-3-Methyl-2-oxopentanoic acid <=> L-Isoleucine. L-Isoleucine + 2-Oxoglutarate <=> (S)-3-Methyl-2-oxopentanoic acid + L-Glutamate (R02199, EC 2.6.1.42). Catalysed by branched-chain amino acid aminotransferase: ilvE.

Lysine biosynthesis, succinyl-DAP pathway, aspartate => lysine (module M00016, complete in this genome):
1. L-Aspartate => 4-Phospho-L-aspartate. ATP + L-Aspartate <=> ADP + 4-Phospho-L-aspartate (R00480, EC 2.7.2.4). Catalysed by aspartate kinase: lysC (CFV97608_1168).
2. 4-Phospho-L-aspartate => L-Aspartate 4-semialdehyde. L-Aspartate 4-semialdehyde + Orthophosphate + NADP+ <=> 4-Phospho-L-aspartate + NADPH + H+ (R02291, EC 1.2.1.11). Catalysed by aspartate-semialdehyde dehydrogenase: asd (CFV97608_1596).
3. L-Aspartate 4-semialdehyde => (2S,4S)-4-Hydroxy-2,3,4,5-tetrahydrodipicolinate. L-Aspartate 4-semialdehyde + Pyruvate <=> (2S,4S)-4-Hydroxy-2,3,4,5-tetrahydrodipicolinate + H2O (R10147, EC 4.3.3.7). Catalysed by 4-hydroxy-tetrahydrodipicolinate synthase: dapA (CFV97608_0848).
4. (2S,4S)-4-Hydroxy-2,3,4,5-tetrahydrodipicolinate => 2,3,4,5-Tetrahydrodipicolinate. 2,3,4,5-Tetrahydrodipicolinate + NAD+ + H2O <=> (2S,4S)-4-Hydroxy-2,3,4,5-tetrahydrodipicolinate + NADH + H+ (R04198, EC 1.17.1.8). Catalysed by 4-hydroxy-tetrahydrodipicolinate reductase: dapB (CFV97608_0299). Alternatively: 2,3,4,5-Tetrahydrodipicolinate + NADP+ + H2O <=> (2S,4S)-4-Hydroxy-2,3,4,5-tetrahydrodipicolinate + NADPH + H+ (R04199, EC 1.17.1.8). Catalysed by 4-hydroxy-tetrahydrodipicolinate reductase: dapB.
5. 2,3,4,5-Tetrahydrodipicolinate => N-Succinyl-2-L-amino-6-oxoheptanedioate. Succinyl-CoA + 2,3,4,5-Tetrahydrodipicolinate + H2O <=> CoA + N-Succinyl-2-L-amino-6-oxoheptanedioate (R04365, EC 2.3.1.117). Catalysed by 2,3,4,5-tetrahydropyridine-2,6-dicarboxylate N-succinyltransferase: dapD (CFV97608_0413).
6. N-Succinyl-2-L-amino-6-oxoheptanedioate => N-Succinyl-LL-2,6-diaminoheptanedioate. N-Succinyl-LL-2,6-diaminoheptanedioate + 2-Oxoglutarate <=> N-Succinyl-2-L-amino-6-oxoheptanedioate + L-Glutamate (R04475, EC 2.6.1.17). Catalysed by acetylornithine/N-succinyldiaminopimelate aminotransferase: argD (CFV97608_0986).
7. N-Succinyl-LL-2,6-diaminoheptanedioate => LL-2,6-Diaminoheptanedioate. N-Succinyl-LL-2,6-diaminoheptanedioate + H2O <=> Succinate + LL-2,6-Diaminoheptanedioate (R02734, EC 3.5.1.18). Catalysed by succinyl-diaminopimelate desuccinylase: dapE (CFV97608_0673).
8. LL-2,6-Diaminoheptanedioate <=> meso-2,6-Diaminoheptanedioate (R02735, EC 5.1.1.7). Catalysed by diaminopimelate epimerase: dapF (CFV97608_1936).
9. meso-2,6-Diaminoheptanedioate => L-Lysine. meso-2,6-Diaminoheptanedioate <=> L-Lysine + CO2 (R00451, EC 4.1.1.20). Catalysed by diaminopimelate decarboxylase: lysA (CFV97608_0273).

Histidine biosynthesis, PRPP => histidine (module M00026, complete in this genome):
1. 5-Phospho-alpha-D-ribose 1-diphosphate => 1-(5-Phospho-D-ribosyl)-ATP. 1-(5-Phospho-D-ribosyl)-ATP + Diphosphate <=> ATP + 5-Phospho-alpha-D-ribose 1-diphosphate (R01071, EC 2.4.2.17). Catalysed by ATP phosphoribosyltransferase: hisG (CFV97608_1203).
2. 1-(5-Phospho-D-ribosyl)-ATP => Phosphoribosyl-AMP. 1-(5-Phospho-D-ribosyl)-ATP + H2O <=> Phosphoribosyl-AMP + Diphosphate (R04035, EC 3.6.1.31). Catalysed by phosphoribosyl-AMP cyclohydrolase / phosphoribosyl-ATP pyrophosphohydrolase: hisIE (CFV97608_0303).
3. Phosphoribosyl-AMP => 5-(5-Phospho-D-ribosylaminoformimino)-1-(5-phosphoribosyl)-imidazole-4-carboxamide. Phosphoribosyl-AMP + H2O <=> 5-(5-Phospho-D-ribosylaminoformimino)-1-(5-phosphoribosyl)-imidazole-4-carboxamide (R04037, EC 3.5.4.19). Catalysed by phosphoribosyl-AMP cyclohydrolase / phosphoribosyl-ATP pyrophosphohydrolase: hisIE.
4. 5-(5-Phospho-D-ribosylaminoformimino)-1-(5-phosphoribosyl)-imidazole-4-carboxamide <=> N-(5'-Phospho-D-1'-ribulosylformimino)-5-amino-1-(5''-phospho-D-ribosyl)-4-imidazolecarboxamide (R04640, EC 5.3.1.16). Catalysed by phosphoribosylformimino-5-aminoimidazole carboxamide ribotide isomerase: hisA (CFV97608_1490).
5. N-(5'-Phospho-D-1'-ribulosylformimino)-5-amino-1-(5''-phospho-D-ribosyl)-4-imidazolecarboxamide => D-erythro-1-(Imidazol-4-yl)glycerol 3-phosphate. N-(5'-Phospho-D-1'-ribulosylformimino)-5-amino-1-(5''-phospho-D-ribosyl)-4-imidazolecarboxamide + L-Glutamine <=> D-erythro-1-(Imidazol-4-yl)glycerol 3-phosphate + 1-(5'-Phosphoribosyl)-5-amino-4-imidazolecarboxamide + L-Glutamate (R04558, EC 4.3.2.10). Catalysed by imidazole glycerol-phosphate synthase subunit HisF: hisF (CFV97608_1977); imidazole glycerol-phosphate synthase subunit HisH: hisH (CFV97608_1491).
6. D-erythro-1-(Imidazol-4-yl)glycerol 3-phosphate => 3-(Imidazol-4-yl)-2-oxopropyl phosphate. D-erythro-1-(Imidazol-4-yl)glycerol 3-phosphate <=> 3-(Imidazol-4-yl)-2-oxopropyl phosphate + H2O (R03457, EC 4.2.1.19). Catalysed by imidazoleglycerol-phosphate dehydratase: hisB (CFV97608_1241).
7. 3-(Imidazol-4-yl)-2-oxopropyl phosphate => L-Histidinol phosphate. L-Histidinol phosphate + 2-Oxoglutarate <=> 3-(Imidazol-4-yl)-2-oxopropyl phosphate + L-Glutamate (R03243, EC 2.6.1.9). Catalysed by histidinol-phosphate aminotransferase: hisC (CFV97608_0270).
8. L-Histidinol phosphate => L-Histidinol. L-Histidinol phosphate + H2O <=> L-Histidinol + Orthophosphate (R03013, EC 3.1.3.15). Catalysed by histidinol-phosphatase (PHP family): hisJ (CFV97608_1108).
9. L-Histidinol => L-Histidinal. L-Histidinol + NAD+ <=> L-Histidinal + NADH + H+ (R03012, EC 1.1.1.23). Catalysed by histidinol dehydrogenase: hisD (CFV97608_0563).
10. L-Histidinal => L-Histidine. L-Histidinal + H2O + NAD+ <=> L-Histidine + NADH + H+ (R01163, EC 1.1.1.23). Catalysed by histidinol dehydrogenase: hisD.

Shikimate pathway, phosphoenolpyruvate + erythrose-4P => chorismate (module M00022, complete in this genome):
1. Phosphoenolpyruvate + D-Erythrose 4-phosphate => 2-Dehydro-3-deoxy-D-arabino-heptonate 7-phosphate. Phosphoenolpyruvate + D-Erythrose 4-phosphate + H2O <=> 2-Dehydro-3-deoxy-D-arabino-heptonate 7-phosphate + Orthophosphate (R01826, EC 2.5.1.54). Catalysed by 3-deoxy-7-phosphoheptulonate synthase: aroG (CFV97608_0679).
2. 2-Dehydro-3-deoxy-D-arabino-heptonate 7-phosphate => 3-Dehydroquinate. 2-Dehydro-3-deoxy-D-arabino-heptonate 7-phosphate <=> 3-Dehydroquinate + Orthophosphate (R03083, EC 4.2.3.4). Catalysed by 3-dehydroquinate synthase: aroB (CFV97608_0919).
3. 3-Dehydroquinate => 3-Dehydroshikimate. 3-Dehydroquinate <=> 3-Dehydroshikimate + H2O (R03084, EC 4.2.1.10). Catalysed by 3-dehydroquinate dehydratase II: aroD (CFV97608_1639).
4. 3-Dehydroshikimate => Shikimate. Shikimate + NADP+ <=> 3-Dehydroshikimate + NADPH + H+ (R02413, EC 1.1.1.25). Catalysed by shikimate dehydrogenase: aroE (CFV97608_1190).
5. Shikimate => Shikimate 3-phosphate. ATP + Shikimate <=> ADP + Shikimate 3-phosphate (R02412, EC 2.7.1.71). Catalysed by shikimate kinase: aroK (CFV97608_1480).
6. Shikimate 3-phosphate => 5-O-(1-Carboxyvinyl)-3-phosphoshikimate. Phosphoenolpyruvate + Shikimate 3-phosphate <=> Orthophosphate + 5-O-(1-Carboxyvinyl)-3-phosphoshikimate (R03460, EC 2.5.1.19). Catalysed by 3-phosphoshikimate 1-carboxyvinyltransferase: aroA (CFV97608_1403).
7. 5-O-(1-Carboxyvinyl)-3-phosphoshikimate => Chorismate. 5-O-(1-Carboxyvinyl)-3-phosphoshikimate <=> Chorismate + Orthophosphate (R01714, EC 4.2.3.5). Catalysed by chorismate synthase: aroC (CFV97608_1864).

Tryptophan biosynthesis, chorismate => tryptophan (module M00023, complete in this genome):
1. Chorismate => Anthranilate. Chorismate + Ammonia <=> Anthranilate + Pyruvate + H2O (R00985, EC 4.1.3.27). Catalysed by anthranilate synthase component I: trpE (CFV97608_0350); anthranilate synthase/phosphoribosyltransferase: trpDG (CFV97608_0351). Alternatively: Chorismate + L-Glutamine <=> Anthranilate + Pyruvate + L-Glutamate (R00986, EC 4.1.3.27). Catalysed by anthranilate synthase component I: trpE; anthranilate synthase/phosphoribosyltransferase: trpDG.
2. Anthranilate => N-(5-Phospho-D-ribosyl)anthranilate. N-(5-Phospho-D-ribosyl)anthranilate + Diphosphate <=> Anthranilate + 5-Phospho-alpha-D-ribose 1-diphosphate (R01073, EC 2.4.2.18). Catalysed by anthranilate synthase/phosphoribosyltransferase: trpDG.
3. N-(5-Phospho-D-ribosyl)anthranilate <=> 1-(2-Carboxyphenylamino)-1-deoxy-D-ribulose 5-phosphate (R03509, EC 5.3.1.24). Catalysed by phosphoribosylanthranilate isomerase: trpF (CFV97608_0352).
4. 1-(2-Carboxyphenylamino)-1-deoxy-D-ribulose 5-phosphate => Indoleglycerol phosphate. 1-(2-Carboxyphenylamino)-1-deoxy-D-ribulose 5-phosphate <=> Indoleglycerol phosphate + CO2 + H2O (R03508, EC 4.1.1.48). Catalysed by indole-3-glycerol phosphate synthase: trpC (CFV97608_0686).
5. Indoleglycerol phosphate => L-Tryptophan. L-Serine + Indoleglycerol phosphate <=> L-Tryptophan + D-Glyceraldehyde 3-phosphate + H2O (R02722, EC 4.2.1.20). Catalysed by tryptophan synthase alpha chain: trpA (CFV97608_0354); tryptophan synthase beta chain: trpB (CFV97608_0353).

Glycolysis, core module involving three-carbon compounds (module M00002, complete in this genome):
1. Glycerone phosphate <=> D-Glyceraldehyde 3-phosphate. D-Glyceraldehyde 3-phosphate <=> Glycerone phosphate (R01015, EC 5.3.1.1). Catalysed by triosephosphate isomerase (TIM): tpiA (CFV97608_1566).
2. D-Glyceraldehyde 3-phosphate <=> 3-Phospho-D-glyceroyl phosphate. D-Glyceraldehyde 3-phosphate + Orthophosphate + NAD+ <=> 3-Phospho-D-glyceroyl phosphate + NADH + H+ (R01061, EC 1.2.1.12). Catalysed by glyceraldehyde 3-phosphate dehydrogenase (phosphorylating): gapA (CFV97608_1568).
3. 3-Phospho-D-glyceroyl phosphate <=> 3-Phospho-D-glycerate. ATP + 3-Phospho-D-glycerate <=> ADP + 3-Phospho-D-glyceroyl phosphate (R01512, EC 2.7.2.3). Catalysed by phosphoglycerate kinase: pgk (CFV97608_1567).
4. 3-Phospho-D-glycerate <=> 2-Phospho-D-glycerate. 2-Phospho-D-glycerate <=> 3-Phospho-D-glycerate (R01518, EC 5.4.2.12). Catalysed by 2,3-bisphosphoglycerate-independent phosphoglycerate mutase: pgm (CFV97608_1499).
5. 2-Phospho-D-glycerate <=> Phosphoenolpyruvate. 2-Phospho-D-glycerate <=> Phosphoenolpyruvate + H2O (R00658, EC 4.2.1.11). Catalysed by enolase 1/2/3: eno (CFV97608_0203).
6. Phosphoenolpyruvate => Pyruvate. ATP + Pyruvate <=> ADP + Phosphoenolpyruvate (R00200, EC 2.7.1.40). Catalysed by pyruvate kinase: pykF (CFV97608_0676).

Threonine biosynthesis, aspartate => homoserine => threonine (module M00018, complete in this genome):
1. L-Aspartate => 4-Phospho-L-aspartate. Reaction R00480 (lysC), as in step 1 of module M00016.
2. 4-Phospho-L-aspartate => L-Aspartate 4-semialdehyde. Reaction R02291 (asd), as in step 2 of module M00016.
3. L-Aspartate 4-semialdehyde => L-Homoserine. L-Homoserine + NAD+ <=> L-Aspartate 4-semialdehyde + NADH + H+ (R01773, EC 1.1.1.3). Catalysed by homoserine dehydrogenase: hom (CFV97608_0294). Alternatively: L-Homoserine + NADP+ <=> L-Aspartate 4-semialdehyde + NADPH + H+ (R01775, EC 1.1.1.3). Catalysed by homoserine dehydrogenase: hom.
4. L-Homoserine => O-Phospho-L-homoserine. ATP + L-Homoserine <=> ADP + O-Phospho-L-homoserine (R01771, EC 2.7.1.39). Catalysed by homoserine kinase: thrB (CFV97608_1629).
5. O-Phospho-L-homoserine => L-Threonine. O-Phospho-L-homoserine + H2O <=> L-Threonine + Orthophosphate (R01466, EC 4.2.3.1). Catalysed by threonine synthase: thrC (CFV97608_1135).

Ornithine biosynthesis, glutamate => ornithine (module M00028, complete in this genome):
1. L-Glutamate => N-Acetyl-L-glutamate. Acetyl-CoA + L-Glutamate <=> CoA + N-Acetyl-L-glutamate (R00259, EC 2.3.1.1). Catalysed by amino-acid N-acetyltransferase: CFV97608_1236; glutamate N-acetyltransferase / amino-acid N-acetyltransferase: argJ (CFV97608_1031).
2. N-Acetyl-L-glutamate => N-Acetyl-L-glutamate 5-phosphate. ATP + N-Acetyl-L-glutamate <=> ADP + N-Acetyl-L-glutamate 5-phosphate (R02649, EC 2.7.2.8). Catalysed by acetylglutamate kinase: argB (CFV97608_1134).
3. N-Acetyl-L-glutamate 5-phosphate => N-Acetyl-L-glutamate 5-semialdehyde. N-Acetyl-L-glutamate 5-semialdehyde + Orthophosphate + NADP+ <=> N-Acetyl-L-glutamate 5-phosphate + NADPH + H+ (R03443, EC 1.2.1.38). Catalysed by N-acetyl-gamma-glutamyl-phosphate reductase: argC (CFV97608_0329).
4. N-Acetyl-L-glutamate 5-semialdehyde => N-Acetylornithine. N-Acetylornithine + 2-Oxoglutarate <=> N-Acetyl-L-glutamate 5-semialdehyde + L-Glutamate (R02283, EC 2.6.1.11). Catalysed by acetylornithine/N-succinyldiaminopimelate aminotransferase: argD.
5. N-Acetylornithine => L-Ornithine. N-Acetylornithine + L-Glutamate <=> L-Ornithine + N-Acetyl-L-glutamate (R02282, EC 2.3.1.35). Catalysed by glutamate N-acetyltransferase / amino-acid N-acetyltransferase: argJ.

Pentose phosphate pathway, non-oxidative phase, fructose-6P => ribose-5P (module M00007, complete in this genome):
1. D-Fructose 6-phosphate + D-Glyceraldehyde 3-phosphate <=> D-Erythrose 4-phosphate + D-Xylulose 5-phosphate (R01067, EC 2.2.1.1). Catalysed by transketolase: tkt (CFV97608_0069), CFV97608_1722, CFV97608_1723.
2. D-Erythrose 4-phosphate + D-Fructose 6-phosphate <=> Sedoheptulose 7-phosphate + D-Glyceraldehyde 3-phosphate. Sedoheptulose 7-phosphate + D-Glyceraldehyde 3-phosphate <=> D-Erythrose 4-phosphate + D-Fructose 6-phosphate (R08575, EC 2.2.1.2). Catalysed by transaldolase: tal (CFV97608_0335).
3. Sedoheptulose 7-phosphate + D-Glyceraldehyde 3-phosphate <=> D-Ribose 5-phosphate + D-Xylulose 5-phosphate (R01641, EC 2.2.1.1). Catalysed by transketolase: tkt, CFV97608_1722, CFV97608_1723.
4. D-Xylulose 5-phosphate <=> D-Ribulose 5-phosphate. D-Ribulose 5-phosphate <=> D-Xylulose 5-phosphate (R01529, EC 5.1.3.1). Catalysed by ribulose-phosphate 3-epimerase: rpe (CFV97608_0926).
5. D-Ribulose 5-phosphate <=> D-Ribose 5-phosphate. D-Ribose 5-phosphate <=> D-Ribulose 5-phosphate (R01056, EC 5.3.1.6). Catalysed by ribose 5-phosphate isomerase B: rpiB (CFV97608_1223).

Serine biosynthesis, glycerate-3P => serine (module M00020, complete in this genome):
1. 3-Phospho-D-glycerate <=> 3-Phosphonooxypyruvate. 3-Phospho-D-glycerate + NAD+ <=> 3-Phosphonooxypyruvate + NADH + H+ (R01513, EC 1.1.1.95). Catalysed by D-3-phosphoglycerate dehydrogenase / 2-oxoglutarate reductase: serA (CFV97608_1399).
2. 3-Phosphonooxypyruvate <=> O-Phospho-L-serine. O-Phospho-L-serine + 2-Oxoglutarate <=> 3-Phosphonooxypyruvate + L-Glutamate (R04173, EC 2.6.1.52). Catalysed by phosphoserine aminotransferase: serC (CFV97608_0256).
3. O-Phospho-L-serine => L-Serine. O-Phospho-L-serine + H2O <=> L-Serine + Orthophosphate (R00582, EC 3.1.3.3). Catalysed by phosphoserine phosphatase: serB (CFV97608_0334).

Citrate cycle, first carbon oxidation, oxaloacetate => 2-oxoglutarate (module M00010, complete in this genome):
1. Oxaloacetate + Acetyl-CoA => Citrate. Citrate + CoA <=> Acetyl-CoA + H2O + Oxaloacetate (R00351, EC 2.3.3.1). Catalysed by citrate synthase: gltA (CFV97608_0181).
2. Citrate => Isocitrate. Citrate <=> cis-Aconitate + H2O (R01325, EC 4.2.1.3). Catalysed by aconitate hydratase 2 / 2-methylisocitrate dehydratase: acnB (CFV97608_1054). Then: Isocitrate <=> cis-Aconitate + H2O (R01900, EC 4.2.1.3). Catalysed by aconitate hydratase 2 / 2-methylisocitrate dehydratase: acnB. Alternatively: Citrate <=> Isocitrate (R01324, EC 4.2.1.3). Catalysed by aconitate hydratase 2 / 2-methylisocitrate dehydratase: acnB.
3. Isocitrate => 2-Oxoglutarate. Isocitrate + NADP+ <=> Oxalosuccinate + NADPH + H+ (R01899, EC 1.1.1.42). Catalysed by isocitrate dehydrogenase: icd (CFV97608_0974). Then: Oxalosuccinate <=> 2-Oxoglutarate + CO2 (R00268, EC 1.1.1.42). Catalysed by isocitrate dehydrogenase: icd. Alternatively: Isocitrate + NADP+ <=> 2-Oxoglutarate + CO2 + NADPH + H+ (R00267, EC 1.1.1.42). Catalysed by isocitrate dehydrogenase: icd.

Proline biosynthesis, glutamate => proline (module M00015, complete in this genome):
1. L-Glutamate => L-Glutamyl 5-phosphate. ATP + L-Glutamate <=> ADP + L-Glutamyl 5-phosphate (R00239, EC 2.7.2.11). Catalysed by glutamate 5-kinase: proB (CFV97608_1669).
2. L-Glutamyl 5-phosphate => L-Glutamate 5-semialdehyde. L-Glutamate 5-semialdehyde + Orthophosphate + NADP+ <=> L-Glutamyl 5-phosphate + NADPH + H+ (R03313, EC 1.2.1.41). Catalysed by glutamate-5-semialdehyde dehydrogenase: proA (CFV97608_0680).
3. L-Glutamate 5-semialdehyde => (S)-1-Pyrroline-5-carboxylate. L-Glutamate 5-semialdehyde <=> (S)-1-Pyrroline-5-carboxylate + H2O (R03314). Non-enzymatic.
4. (S)-1-Pyrroline-5-carboxylate => L-Proline. L-Proline + NADP+ <=> (S)-1-Pyrroline-5-carboxylate + NADPH + H+ (R01251, EC 1.5.1.2). Catalysed by pyrroline-5-carboxylate reductase: proC (CFV97608_1702).

Arginine biosynthesis, ornithine => arginine (module M00844, complete in this genome):
1. Carbamoyl phosphate + L-Ornithine => L-Citrulline. Carbamoyl phosphate + L-Ornithine <=> Orthophosphate + L-Citrulline (R01398, EC 2.1.3.3). Catalysed by ornithine carbamoyltransferase: argF (CFV97608_1706).
2. L-Citrulline + L-Aspartate => N-(L-Arginino)succinate. ATP + L-Citrulline + L-Aspartate <=> AMP + Diphosphate + N-(L-Arginino)succinate (R01954, EC 6.3.4.5). Catalysed by argininosuccinate synthase: argG (CFV97608_0907).
3. N-(L-Arginino)succinate => L-Arginine + Fumarate. N-(L-Arginino)succinate <=> Fumarate + L-Arginine (R01086, EC 4.3.2.1). Catalysed by argininosuccinate lyase: argH (CFV97608_1445).

Cysteine biosynthesis, serine => cysteine (module M00021, complete in this genome):
1. L-Serine => O-Acetyl-L-serine. L-Serine + Acetyl-CoA <=> O-Acetyl-L-serine + CoA (R00586, EC 2.3.1.30). Catalysed by serine O-acetyltransferase: cysE (CFV97608_0959).
2. O-Acetyl-L-serine + Hydrogen sulfide => L-Cysteine. O-Acetyl-L-serine + Hydrogen sulfide <=> L-Cysteine + Acetate (R00897, EC 2.5.1.47). Catalysed by cysteine synthase: cysK (CFV97608_0982).

Methionine biosynthesis, aspartate => homoserine => methionine (module M00017, partly present):
1. L-Aspartate => 4-Phospho-L-aspartate. Reaction R00480 (lysC), as in step 1 of module M00016.
2. 4-Phospho-L-aspartate => L-Aspartate 4-semialdehyde. Reaction R02291 (asd), as in step 2 of module M00016.
3. L-Aspartate 4-semialdehyde => L-Homoserine. Reaction R01773 (hom), as in step 3 of module M00018. Alternatively: Reaction R01775 (hom), as in step 3 of module M00018.
4. L-Homoserine => O-Succinyl-L-homoserine. Succinyl-CoA + L-Homoserine <=> CoA + O-Succinyl-L-homoserine (R01777, EC 2.3.1.46). Catalysed by homoserine O-acetyltransferase/O-succinyltransferase: metX (CFV97608_0659).
5. O-Succinyl-L-homoserine => L-Cystathionine. Reaction R03260. No gene is listed for this step.
6. From the product of step 3: L-Homoserine => O-Phospho-L-homoserine. Reaction R01771 (thrB), as in step 4 of module M00018.
7. O-Phospho-L-homoserine => L-Cystathionine. Reaction R13363. No gene is listed for this step.
8. L-Cystathionine => L-Homocysteine. Reaction R01286. No gene is listed for this step.
9. L-Homocysteine => L-Methionine. 5-Methyltetrahydropteroyltri-L-glutamate + L-Homocysteine <=> Tetrahydropteroyltri-L-glutamate + L-Methionine (R04405, EC 2.1.1.14). Catalysed by 5-methyltetrahydropteroyltriglutamate--homocysteine methyltransferase: metE (CFV97608_0941).

Tyrosine biosynthesis, chorismate => HPP => tyrosine (module M00025, partly present):
1. Chorismate <=> Prephenate (R01715, EC 5.4.99.5). Catalysed by chorismate mutase / prephenate dehydratase: pheA (CFV97608_0271).
2. Prephenate => 3-(4-Hydroxyphenyl)pyruvate. Prephenate + NAD+ <=> 3-(4-Hydroxyphenyl)pyruvate + CO2 + NADH + H+ (R01728, EC 1.3.1.12). Catalysed by prephenate dehydrogenase: tyrA (CFV97608_1634).
3. 3-(4-Hydroxyphenyl)pyruvate => L-Tyrosine. L-Tyrosine + 2-Oxoglutarate <=> 3-(4-Hydroxyphenyl)pyruvate + L-Glutamate (R00734, EC 2.6.1.1, 2.6.1.9). Catalysed by aspartate aminotransferase: aspB (CFV97608_0960); histidinol-phosphate aminotransferase: hisC.

Isoleucine biosynthesis, pyruvate => 2-oxobutanoate (module M00535, partly present):
1. Pyruvate => (R)-2-Methylmalate. Reaction R07399. No gene is listed for this step.
2. (R)-2-Methylmalate => 2-Methylmaleate. (R)-2-Methylmalate <=> 2-Methylmaleate + H2O (R03896, EC 4.2.1.35). Catalysed by 3-isopropylmalate/(R)-2-methylmalate dehydratase large subunit: leuC (CFV97608_0198); 3-isopropylmalate/(R)-2-methylmalate dehydratase small subunit: leuD (CFV97608_1077).
3. 2-Methylmaleate => D-erythro-3-Methylmalate. 2-Methylmaleate + H2O <=> D-erythro-3-Methylmalate (R03898, EC 4.2.1.35). Catalysed by 3-isopropylmalate/(R)-2-methylmalate dehydratase large subunit: leuC; 3-isopropylmalate/(R)-2-methylmalate dehydratase small subunit: leuD.
4. D-erythro-3-Methylmalate => 2-Oxobutanoate. 2-Oxobutanoate + CO2 + NADH + H+ <=> D-erythro-3-Methylmalate + NAD+ (R00994, EC 1.1.1.85). Catalysed by 3-isopropylmalate dehydrogenase: leuB (CFV97608_1076).

Further reactions:
- L-Threonine => 2-Oxobutanoate. L-Threonine <=> 2-Oxobutanoate + Ammonia (R00996, EC 4.3.1.19). Catalysed by threonine dehydratase: ilvA (CFV97608_0808).
- L-Methionine => S-Adenosyl-L-methionine. Orthophosphate + Diphosphate + S-Adenosyl-L-methionine <=> ATP + L-Methionine + H2O (R00177, EC 2.5.1.6). Catalysed by S-adenosylmethionine synthetase: metK (CFV97608_0786).
- S-Ribosyl-L-homocysteine => L-Homocysteine. S-Ribosyl-L-homocysteine <=> (S)-4,5-Dihydroxypentane-2,3-dione + L-Homocysteine (R01291, EC 4.4.1.21). Catalysed by S-ribosylhomocysteine lyase: luxS (CFV97608_0113).
- D-Fructose 1,6-bisphosphate <=> D-Glyceraldehyde 3-phosphate. D-Fructose 1,6-bisphosphate <=> Glycerone phosphate + D-Glyceraldehyde 3-phosphate (R01068, EC 4.1.2.13). Catalysed by fructose-bisphosphate aldolase, class II: fbaA (CFV97608_0559).
- Prephenate => Phenylpyruvate. Prephenate <=> Phenylpyruvate + H2O + CO2 (R01373, EC 4.2.1.51). Catalysed by chorismate mutase / prephenate dehydratase: pheA.
- Phenylpyruvate => L-Phenylalanine. L-Phenylalanine + 2-Oxoglutarate <=> Phenylpyruvate + L-Glutamate (R00694, EC 2.6.1.1, 2.6.1.9). Catalysed by aspartate aminotransferase: aspB; histidinol-phosphate aminotransferase: hisC.
- L-Arogenate => L-Phenylalanine. L-Arogenate <=> L-Phenylalanine + H2O + CO2 (R00691, EC 4.2.1.51). Catalysed by chorismate mutase / prephenate dehydratase: pheA.
- D-Ribose 5-phosphate => 5-Phospho-alpha-D-ribose 1-diphosphate. ATP + D-Ribose 5-phosphate <=> AMP + 5-Phospho-alpha-D-ribose 1-diphosphate (R01049, EC 2.7.6.1). Catalysed by ribose-phosphate pyrophosphokinase: prs (CFV97608_1611).
- Pyruvate => Oxaloacetate. ATP + Pyruvate + HCO3- <=> ADP + Orthophosphate + Oxaloacetate (R00344, EC 6.4.1.1). Catalysed by pyruvate carboxylase subunit A: pycA (CFV97608_0695); pyruvate carboxylase subunit B: pycB (CFV97608_1443).
- 3-Methyl-2-oxobutanoic acid => alpha-Isopropylmalate. alpha-Isopropylmalate + CoA <=> Acetyl-CoA + 3-Methyl-2-oxobutanoic acid + H2O (R01213, EC 2.3.3.13). Catalysed by 2-isopropylmalate synthase: CFV97608_0709, leuA (CFV97608_1484).
- alpha-Isopropylmalate => (2R,3S)-3-Isopropylmalate. (2R,3S)-3-Isopropylmalate <=> alpha-Isopropylmalate (R10170, EC 4.2.1.33). Catalysed by 3-isopropylmalate/(R)-2-methylmalate dehydratase large subunit: leuC; 3-isopropylmalate/(R)-2-methylmalate dehydratase small subunit: leuD.
- (2R,3S)-3-Isopropylmalate => 4-Methyl-2-oxopentanoate. (2R,3S)-3-Isopropylmalate + NAD+ <=> 4-Methyl-2-oxopentanoate + CO2 + NADH + H+ (R10052, EC 1.1.1.85). Catalysed by 3-isopropylmalate dehydrogenase: leuB.
- L-Aspartate <=> Oxaloacetate. L-Aspartate + 2-Oxoglutarate <=> Oxaloacetate + L-Glutamate (R00355, EC 2.6.1.1). Catalysed by aspartate aminotransferase: aspB.
- L-Aspartate => L-Asparagine. ATP + L-Aspartate + L-Glutamine + H2O <=> AMP + Diphosphate + L-Asparagine + L-Glutamate (R00578, EC 6.3.5.4). Catalysed by asparagine synthase (glutamine-hydrolysing): CFV97608_1738, CFV97608_1744.
- L-Glutamate => L-Glutamine. ATP + L-Glutamate + Ammonia <=> ADP + Orthophosphate + L-Glutamine (R00253, EC 6.3.1.2). Catalysed by glutamine synthetase: glnA (CFV97608_1109).
- L-Glutamine => L-Glutamate. 2 L-Glutamate + NADP+ <=> L-Glutamine + 2-Oxoglutarate + NADPH + H+ (R00114, EC 1.4.1.13). Catalysed by glutamate synthase (NADPH) large chain: gltB (CFV97608_1621); glutamate synthase (NADPH) small chain: gltD (CFV97608_1620).
- Glycine <=> L-Serine. 5,10-Methylenetetrahydrofolate + Glycine + H2O <=> Tetrahydrofolate + L-Serine (R00945, EC 2.1.2.1). Catalysed by glycine hydroxymethyltransferase: glyA (CFV97608_1193).
- L-Serine => Pyruvate. L-Serine <=> Pyruvate + Ammonia (R00220, EC 4.3.1.19). Catalysed by threonine dehydratase: ilvA.
- (S)-1-Pyrroline-5-carboxylate => L-Proline. L-Proline + NAD+ <=> (S)-1-Pyrroline-5-carboxylate + NADH + H+ (R01248, EC 1.5.1.2). Catalysed by pyrroline-5-carboxylate reductase: proC.
- O-Phospho-L-serine => L-Cysteine. O-Phospho-L-serine + Hydrogen sulfide <=> L-Cysteine + Orthophosphate (R07274, EC 2.5.1.47). Catalysed by cysteine synthase: cysK.
- L-Histidinol => L-Histidine. L-Histidinol + 2 NAD+ + H2O <=> L-Histidine + 2 NADH + 2 H+ (R01158, EC 1.1.1.23). Catalysed by histidinol dehydrogenase: hisD.
- L-Leucine <=> 4-Methyl-2-oxopentanoate. L-Leucine + 2-Oxoglutarate <=> 4-Methyl-2-oxopentanoate + L-Glutamate (R01090, EC 2.6.1.42). Catalysed by branched-chain amino acid aminotransferase: ilvE.

Modules complete in this genome:
- Valine/isoleucine biosynthesis, pyruvate => valine / 2-oxobutanoate => isoleucine (M00019)
- Serine biosynthesis, glycerate-3P => serine (M00020)
- Cysteine biosynthesis, serine => cysteine (M00021)
- Shikimate pathway, phosphoenolpyruvate + erythrose-4P => chorismate (M00022)
- Tryptophan biosynthesis, chorismate => tryptophan (M00023)
- Histidine biosynthesis, PRPP => histidine (M00026)
- Ornithine biosynthesis, glutamate => ornithine (M00028)
- Citrate cycle, first carbon oxidation, oxaloacetate => 2-oxoglutarate (M00010)
- Glycolysis, core module involving three-carbon compounds (M00002)
- PRPP biosynthesis, ribose-5P => PRPP (M00005)
- Pentose phosphate pathway, non-oxidative phase, fructose-6P => ribose-5P (M00007)
- Proline biosynthesis, glutamate => proline (M00015)
- Lysine biosynthesis, succinyl-DAP pathway, aspartate => lysine (M00016)
- Threonine biosynthesis, aspartate => homoserine => threonine (M00018)
- Isoleucine biosynthesis, threonine => 2-oxobutanoate => isoleucine (M00570)
- Leucine biosynthesis, 2-oxoisovalerate => 2-oxoisocaproate (M00432)
- Arginine biosynthesis, ornithine => arginine (M00844)
